Anaplerotic Reactions in an organism or community that the file does not name
Subsystem of SRR9222002.asm1 (Gibbons-Lab/2021_microbiome_course_data), a genome-scale metabolic model of an organism or community that the file does not name. It holds 5 reactions and 5 genes.
The model file names no subsystems; reactions are grouped by the subsystem or pathway that their identifiers have in BiGG, VMH, KEGG or MetaCyc, so a group may be only a fragment of its pathway.

- L-Malate + NAD+ => CO2 + NADH + Pyruvate in the cytosol. Malic enzyme (NAD) (EC 1.1.1.38, 1.1.1.39), encoded by k141_19_35. Rhea 12653, 12654; KEGG R00214; MetaNetX MNXR101446.
- L-Malate + NADP+ => CO2 + NADPH + Pyruvate in the cytosol. Malic enzyme (NADP) (EC 1.1.1.40), encoded by k141_19_35. Rhea 18253, 18254; KEGG R00216; MetaNetX MNXR101443.
- H2O + Diphosphate => H+ + 2 Phosphate in the cytosol. Inorganic diphosphatase (EC 3.6.1.1), encoded by k141_23_12 or k141_23_32 or k141_54_2. Rhea 24576, 24577; KEGG R00004; MetaNetX MNXR100808.
- H2O + Inorganic triphosphate => H+ + Phosphate + Diphosphate in the cytosol. Inorganic triphosphatase (EC 3.6.1.25), encoded by k141_54_2. Rhea 14157, 14158; KEGG R00138; MetaNetX MNXR103069.
- ATP + Oxaloacetate => ADP + CO2 + Phosphoenolpyruvate in the cytosol. Phosphoenolpyruvate carboxykinase (EC 4.1.1.49), encoded by k141_60_47. Rhea 18617, 18618; KEGG R00341; MetaNetX MNXR103099.

Genes: k141_19_35, k141_23_12, k141_23_32, k141_54_2, k141_60_47